Histidine metabolism in an organism or community that the file does not name
Subsystem of NL_bin_38_pep (JianfengLiu1/Biohydrogen_GEMs_iMeta), a genome-scale metabolic model of an organism or community that the file does not name. It holds 12 reactions and 9 genes.
The model file names no subsystems; reactions are grouped by the subsystem or pathway that their identifiers have in BiGG, VMH, KEGG or MetaCyc, so a group may be only a fragment of its pathway.

- N-Formyl-L-glutamate + H2O => Formate + L-Glutamate + H+ in the cytosol. N-Formyl-L-glutamate amidohydrolase (EC 3.5.1.68), no gene assigned. Rhea 12476, 12477; KEGG R00525; MetaNetX MNXR101945.
- L-Glutamate + 3-(Imidazol-4-yl)-2-oxopropyl phosphate => 2-Oxoglutarate + L-Histidinol phosphate in the cytosol. Histidinol-phosphate transaminase (EC 2.6.1.9), encoded by NL_bin_38_GM001614. Rhea 23744, 23745; KEGG R03243; MetaNetX MNXR95852.
- H2O + L-Histidinol phosphate => L-Histidinol + Phosphate in the cytosol. Histidinol-phosphatase (EC 3.1.3.15), encoded by NL_bin_38_GM001613. Rhea 14465, 14466; KEGG R03013; MetaNetX MNXR100642.
- H2O + L-Histidinol + 2 NAD+ => 3 H+ + L-Histidine + 2 NADH in the cytosol. Histidinol dehydrogenase, cytosol (EC 1.1.1.23), encoded by NL_bin_38_GM001615. Rhea 20641, 20642; KEGG R01158; MetaNetX MNXR100587.
- H2O + L-Histidinol + 2 NAD+ => 3 H+ + L-Histidine + 2 NADH in the cytosol. Histidinol dehydrogenase (EC 1.1.1.23), encoded by NL_bin_38_GM001615. Rhea 20641, 20642; KEGG R01158; MetaNetX MNXR100587.
- ATP + Alpha-D-Ribose 5-phosphate <=> AMP + H+ + 5-Phospho-alpha-D-ribose 1-diphosphate in the cytosol. Phosphoribosylpyrophosphate synthetase (EC 2.7.6.1), no gene assigned. MetaNetX MNXR103215.
- ATP + 5-Phospho-alpha-D-ribose 1-diphosphate => Diphosphate + 1-(5-Phosphoribosyl)-ATP in the cytosol. ATP phosphoribosyltransferase (EC 2.4.2.17), encoded by NL_bin_38_GM001616 or (NL_bin_38_GM001616 and NL_bin_38_GM001617). Rhea 18473, 18474; KEGG R01071; MetaNetX MNXR96132.
- H2O + 1-(5-Phosphoribosyl)-ATP => H+ + Diphosphate + 1-(5-Phosphoribosyl)-AMP in the cytosol. Phosphoribosyl-ATP pyrophosphatase (EC 3.6.1.31), encoded by NL_bin_38_GM001324 or NL_bin_38_GM001610. Rhea 22828, 22829; KEGG R04035; MetaNetX MNXR103155.
- H2O + 1-(5-Phosphoribosyl)-AMP => 1-(5-Phosphoribosyl)-5-[(5-phosphoribosylamino)methylideneamino]imidazole-4-carboxamide in the cytosol. Phosphoribosyl-AMP cyclohydrolase (EC 3.5.4.19), encoded by NL_bin_38_GM001610. Rhea 20049, 20050; KEGG R04037; MetaNetX MNXR103154.
- 1-(5-Phosphoribosyl)-5-[(5-phosphoribosylamino)methylideneamino]imidazole-4-carboxamide <=> 5-[(5-phospho-1-deoxyribulos-1-ylamino)methylideneamino]-1-(5-phosphoribosyl)imidazole-4-carboxamide in the cytosol. 1-(5-phosphoribosyl)-5-[(5-phosphoribosylamino)methylideneamino)imidazole-4-carboxamide isomerase (EC 5.3.1.16), encoded by NL_bin_38_GM001612. Rhea 15469, 15470; KEGG R04640; MetaNetX MNXR103169.
- L-Glutamine + 5-[(5-phospho-1-deoxyribulos-1-ylamino)methylideneamino]-1-(5-phosphoribosyl)imidazole-4-carboxamide => 5-Amino-1-(5-Phospho-D-ribosyl)imidazole-4-carboxamide + D-erythro-1-(Imidazol-4-yl)glycerol 3-phosphate + L-Glutamate + H+ in the cytosol. Imidazole-glycerol-3-phosphate synthase (EC 2.4.2.-, 4.1.3.-), encoded by NL_bin_38_GM001611. Rhea 24793, 24794; KEGG R04558; MetaNetX MNXR100811.
- D-erythro-1-(Imidazol-4-yl)glycerol 3-phosphate => H2O + 3-(Imidazol-4-yl)-2-oxopropyl phosphate in the cytosol. Imidazoleglycerol-phosphate dehydratase (EC 4.2.1.19), encoded by NL_bin_38_GM001613. Rhea 11040, 11041; KEGG R03457; MetaNetX MNXR100813.